Organism: Homo sapiens
Category: Metabolite Pathway / Metabolic

## Description
A triglyceride (TG, triacylglycerol, TAG, or triacylglyceride) is an ester derived from glycerol and three fatty acids. Triglycerides are the main constituents of body fat in humans and other animals, as well as vegetable fat. They are also present in the blood to enable the bidirectional transference of adipose fat and blood glucose from the liver, and are a major component of human skin oils. (Wikipedia) De novo biosynthesis of triglycerides is also known as the phosphatidic acid pathway, and it is mainly associated with the liver and adipose tissue. All membrane-localized enzymes are coloured dark green in the image. First, dihydroxyacetone phosphate (or glycerone phosphate) from glycolysis is used by the cytosolic enzyme glycerol-3-phosphate dehydrogenase [NAD(+)] to synthesize sn-glycerol 3-phosphate. Second, the mitochondrial outer membrane enzyme glycerol-3-phosphate acyltransferase esterifies an acyl-group to the sn-1 position of sn-glycerol 3-phosphate to form 1-acyl-sn-glycerol 3-phosphate (lysophosphatidic acid or LPA). The next three steps are localized to the endoplasmic reticulum membrane. The enzyme 1-acyl-sn-glycerol-3-phosphate acyltransferase converts LPA into phosphatidic acid (1,2-diacyl-sn-glycerol 3-phosphate) by esterifying an acyl-group to the sn-2 position of the glycerol backbone. Next, magnesium-dependent phosphatidate phosphatase catalyzes the conversion of phosphatidic acid into diacylglycerol. Last, the enzyme diacylglycerol O-acyltransferase synthesizes triacylglycerol from diacylglycerol and a fatty acyl-CoA.

## Reactions
1. NADH + Dihydroxyacetone phosphate + Hydrogen Ion => NAD + Glycerol 3-phosphate; enzyme: Glycerol-3-phosphate dehydrogenase [NAD(+)], cytoplasmic (GPD1)
2. Eicosanoyl-CoA + Glycerol 3-phosphate => Coenzyme A + LPA(20:0/0:0); enzyme: Glycerol-3-phosphate acyltransferase 1, mitochondrial (GPAM)
3. LPA(20:0/0:0) + Eicosapentaenoyl-CoA => Coenzyme A + PA(20:0/20:5(5Z,8Z,11Z,14Z,17Z)); enzyme: 1-acyl-sn-glycerol-3-phosphate acyltransferase alpha (AGPAT1)
4. Water + PA(20:0/20:5(5Z,8Z,11Z,14Z,17Z)) => Phosphate + DG(20:0/20:5(5Z,8Z,11Z,14Z,17Z)/0:0); enzyme: Phosphatidate phosphatase LPIN1 (LPIN1)
5. Eicosatetraenoyl-CoA + DG(20:0/20:5(5Z,8Z,11Z,14Z,17Z)/0:0) => Coenzyme A + TG(20:0/20:5(5Z,8Z,11Z,14Z,17Z)/20:4(8Z,11Z,14Z,17Z)); enzyme: Diacylglycerol O-acyltransferase 1 (DGAT1)

## Linked pathways
Glycolysis via Dihydroxyacetone phosphate

## Proteins
Glycerol-3-phosphate acyltransferase 1, mitochondrial (GPAM, Q9HCL2); Glycerol-3-phosphate dehydrogenase [NAD(+)], cytoplasmic (GPD1, P21695); 1-acyl-sn-glycerol-3-phosphate acyltransferase alpha (AGPAT1, Q99943); Diacylglycerol O-acyltransferase 1 (DGAT1, O75907); Phosphatidate phosphatase LPIN1 (LPIN1, Q14693)

## Metabolites
Coenzyme A; DG(20:0/20:5(5Z,8Z,11Z,14Z,17Z)/0:0); Dihydroxyacetone phosphate; Eicosanoyl-CoA; Eicosapentaenoyl-CoA; Eicosatetraenoyl-CoA; Glycerol 3-phosphate; Hydrogen Ion; LPA(20:0/0:0); NAD; NADH; PA(20:0/20:5(5Z,8Z,11Z,14Z,17Z)); Phosphate; TG(20:0/20:5(5Z,8Z,11Z,14Z,17Z)/20:4(8Z,11Z,14Z,17Z)); Water

## References
PMID 18238778, PMID 21873652, PMID 16214399, PMID 8944226, PMID 24549054, PMID 7772607, PMID 14702039, PMID 17974005

Pathway: De Novo Triacylglycerol Biosynthesis TG(20:0/20:5(5Z,8Z,11Z,14Z,17Z)/20:4(8Z,11Z,14Z,17Z)) (SMP0019428, PW020303)